A KEGG organism pathway
Organism: Klebsiella pneumoniae Kp52.145 (Prokaryotes > Bacteria > Enterobacteria > Klebsiella)
Derived from the reference map by orthology, which does not show that the pathway is active here.

Genes:
- mfd (BN49_2199): highly similar to transcription-repair coupling factor from Escherichia coli O55:H7 strain CB9615 - EPEC (tr|D3QQA9) [K03723; EC 5.6.2.4]
- uvrA (BN49_4987): highly similar to excinuclease ABC subunit [K03701]
- uvrB (BN49_1852): highly similar to UvrABC system protein [K03702]
- uvrC (BN49_3516): highly similar to UvrABC system protein [K03703]

Name of this pathway: Nucleotide excision repair - Klebsiella pneumoniae Kp52.145
KEGG pathway kpnk03420
Class: Genetic Information Processing > Replication and repair
